One subsystem of iABA974 (AzizBenA/iABA974_SoF1_GEM), a genome-scale metabolic model of an organism or community that the file does not name: 4 reactions and 6 genes.
The model file names no subsystems; reactions are grouped by the subsystem or pathway that their identifiers have in BiGG, VMH, KEGG or MetaCyc, so a group may be only a fragment of its pathway.

reaction | equation | compartment | EC | gene rule | PMID
Aminoacetaldehyde oxidation | Aminoacetaldehyde + H2O + NAD+ <-> Glycine + 2 H+ + NADH | cytosol | - | AAFOLC_16740 | -
Adenosine 5'-phosphosulfate reductase; | Adenosine 5'-phosphosulfate + Reduced thioredoxin -> AMP + 2 H+ + Sulfite + Oxidized thioredoxin | cytosol | 1.8.4.10 | AAFOLC_11570 or (AAFOLC_05110 and AAFOLC_11570) or (AAFOLC_06860 and AAFOLC_11570) or (AAFOLC_11570 and AAFOLC_18240) | -
Adenosine 5  phosphosulfate reductase | Adenosine 5'-phosphosulfate + Glutaredoxin (reduced) -> AMP + Glutaredoxin (oxidized) + 2 H+ + Sulfite | cytosol | - | AAFOLC_11570 or (AAFOLC_06580 and AAFOLC_11570) | -
FMNH2 dependent monooxygenase  pentanesulfonate | Reduced FMN + O2 + Pentanesulfonate -> FMN + H2O + H+ + Pentanal + Sulfite | cytosol | - | - | -

Genes: AAFOLC_16740, AAFOLC_11570, AAFOLC_05110, AAFOLC_06860, AAFOLC_18240, AAFOLC_06580

Subsystem: Sulfur metabolism